anhydromuropeptides recycling I in Collinsella aerofaciens ATCC 25986
Subsystem of Generated by homology with MetaCyc database (JunGeng/Microbiota-D3), a genome-scale metabolic model of Collinsella aerofaciens ATCC 25986. It holds 7 reactions and 6 genes.

reaction | equation | compartment | EC | gene rule | PMID
RXN0-4641: N-acetylmuramic acid 6-phosphate etherase | N-acetyl-D-muramate 6-phosphate + H2O ⇌ (R)-lactate + N-Acetyl-D-glucosamine 6-phosphate | system | 4.2.1.126 | murQ [WP_006235317.1] | -
NAG6PDEACET-RXN: N-acetylglucosamine-6-phosphate deacetylase | N-Acetyl-D-glucosamine 6-phosphate + H2O → acetate + D-Glucosamine phosphate | system | 3.5.1.25 | nagA [WP_006236271.1] | -
5.4.2.10-RXN: phosphoglucosamine mutase | D-Glucosamine phosphate ⇌ alpha-D-glucosamine 1-phosphate | system | 5.4.2.10 | glmM [WP_006234694.1] or glmM [WP_006235111.1] | -
2.3.1.157-RXN: glucosamine-1-phosphate N-acetyltransferase;glucosamine-1-phosphate acetyltransferase | acetyl-CoA + alpha-D-glucosamine 1-phosphate → CoA + N-acetyl-alpha-D-glucosamine 1-phosphate + H+ | system | 2.3.1.157 | glmU [WP_006235788.1] | -
NAG1P-URIDYLTRANS-RXN: UDP-N-acetylglucosamine pyrophosphorylase;N-acetylglucosamine-1-phosphate uridylyltransferase;N-acetylglucosamine-1-phosphate uridyltransferase;UDP-N-acetylglucosamine diphosphorylase | N-acetyl-alpha-D-glucosamine 1-phosphate + H+ + UTP → diphosphate + UDP-N-acetyl-alpha-D-glucosamine | system | 2.7.7.23 | glmU [WP_006235788.1] | -
UDPNACETYLGLUCOSAMENOLPYRTRANS-RXN: UDP-N-acetylglucosamine 1-carboxyvinyltransferase;UDP-N-acetylglucosamine enolpyruvyl transferase | phosphoenolpyruvate + UDP-N-acetyl-alpha-D-glucosamine → phosphate + UDP-N-acetyl-alpha-D-glucosamine-enolpyruvate | system | 2.5.1.7 | murA [WP_040359596.1] | -
UDPNACETYLMURAMATEDEHYDROG-RXN: UDP-N-acetylenolpyruvylglucosamine reductase;UDP-N-acetylenolpyruvoylglucosamine reductase | NADPH + H+ + UDP-N-acetyl-alpha-D-glucosamine-enolpyruvate → NADP+ + UDP-N-acetyl-alpha-D-muramate | system | 1.3.1.98 | murB [WP_006234257.1] or murB [WP_006235872.1] | -